PlantCoreMetabolism v1.3.0 (cropsinsilico/tissue-specific-FBA-models): pentosephosphatepathway(oxidativebranch)
Organism: an organism or community that the file does not name
6 reactions and 16 genes.

1. GLU6PDEHYDROG-RXN:Glucose-6-phosphate 1-dehydrogenase, EC 1.1.1.49
   NADP + GLC-6-P → H+ + D-6-P-GLUCONO-DELTA-LACTONE + NADPH  (compartment p1)
   Genes: Glyma.18G284600 or Glyma.19G226700 or Glyma.07G013800 or Glyma.19G082300 or Glyma.08G199000 or Glyma.19G077300 or Glyma.03G229400 or Glyma.08G198300 or Glyma.02G096800 or Glyma.16G063200

2. 6PGLUCONOLACT-RXN:NIL, EC 3.1.1.31
   D-6-P-GLUCONO-DELTA-LACTONE + H2O → CPD-2961 + H+  (compartment p1)
   Genes: Glyma.02G120200 or Glyma.14G161800 or Glyma.04G231600 or Glyma.14G162000 or Glyma.01G062000 or Glyma.06G133500

3. 6PGLUCONDEHYDROG-RXN:Phosphogluconate dehydrogenase (decarboxylating), EC 1.1.1.44
   CPD-2961 + NADP → RIBULOSE-5P + NADPH + CARBON-DIOXIDE  (compartment p1)

4. GLU6PDEHYDROG-RXN:Glucose-6-phosphate 1-dehydrogenase, EC 1.1.1.49
   NADP + GLC-6-P → D-6-P-GLUCONO-DELTA-LACTONE + NADPH + H+  (c1)
   Genes: Glyma.18G284600 or Glyma.19G226700 or Glyma.07G013800 or Glyma.19G082300 or Glyma.08G199000 or Glyma.19G077300 or Glyma.03G229400 or Glyma.08G198300 or Glyma.02G096800 or Glyma.16G063200

5. 6PGLUCONOLACT-RXN:NIL, EC 3.1.1.31
   H2O + D-6-P-GLUCONO-DELTA-LACTONE → CPD-2961 + H+  (c1)
   Genes: Glyma.02G120200 or Glyma.14G161800 or Glyma.04G231600 or Glyma.14G162000 or Glyma.01G062000 or Glyma.06G133500

6. 6PGLUCONDEHYDROG-RXN:Phosphogluconate dehydrogenase (decarboxylating), EC 1.1.1.44
   CPD-2961 + NADP → RIBULOSE-5P + CARBON-DIOXIDE + NADPH  (c1)